One subsystem of Pseudomonas_E_sp__S3_bc03__testmultiplegenomes_RAST_fbamodel_SEED_model (TheMEMOLab/SalmonMicrobialGenomeAtlas_SMGA), a genome-scale metabolic model of an organism or community that the file does not name: 3 reactions and 3 genes.
The model file names no subsystems; reactions are grouped by the subsystem or pathway that their identifiers have in BiGG, VMH, KEGG or MetaCyc, so a group may be only a fragment of its pathway.

reaction | equation | compartment | EC | gene rule | PMID
UDP-N-acetylmuramate:L-alanine ligase (ADP-forming) | ATP + L-Alanine + UDP-MurNAc => ADP + Phosphate + H+ + UDP-N-acetylmuramoyl-L-alanine | cytosol_0 | 6.3.2.8 | Pseudomonas_E_sp._S3_bc03__testmultiplegenomes.RAST.CDS.3878 | -
UDP-N-acetylmuramoyl-L-alanine:D-glutamate ligase(ADP-forming) | ATP + D-Glutamate + UDP-N-acetylmuramoyl-L-alanine => ADP + Phosphate + H+ + UDP-N-acetylmuramoyl-L-alanyl-D-glutamate | cytosol_0 | 6.3.2.9 | Pseudomonas_E_sp._S3_bc03__testmultiplegenomes.RAST.CDS.3875 | -
glutamate racemase | L-Glutamate <=> D-Glutamate | cytosol_0 | 5.1.1.3 | Pseudomonas_E_sp._S3_bc03__testmultiplegenomes.RAST.CDS.3803 | -

Subsystem: D-Glutamine and D-glutamate metabolism